One subsystem of AGORA2 Salmonella enterica subsp enterica serovar Agona str 71 E 05, a genome-scale metabolic model of Salmonella enterica subsp enterica serovar Agona str 71 E 05, version 2.01: 3 reactions and 7 genes.

1. 3-Sulfoalanine Carboxy-Lyase, EC 4.1.1.15, 4.1.1.29
   L-cysteate(1-) + proton => Carbon dioxide + Taurine  (cytosol)
   Genes: WP_000978690.1 or WP_001278580.1
   Rhea 25224; KEGG R01682; MetaNetX MNXR101032

2. L-arginine:taurine amidinotransferase
   L-arginine + Taurine <=> Ornithine + Taurocyamine  (cytosol)
   Genes: SA71_RS18435 or SA71_RS14065 or SA71_RS20450 or WP_000130175.1

3. Hypotaurine:NAD+ Oxidoreductase
   Water + Hypotaurine + Nicotinamide adenine dinucleotide <=> proton + Nicotinamide adenine dinucleotide - reduced + Taurine  (cytosol)
   Genes: WP_000160777.1
   MetaNetX MNXR105333

Subsystem: Taurine and hypotaurine metabolism